# ABC transporters - Streptococcus gallolyticus subsp. gallolyticus ATCC BAA-2069
KEGG pathway sgg02010
Organism: Streptococcus gallolyticus subsp. gallolyticus ATCC BAA-2069 (Prokaryotes > Bacteria > Bacilli > Streptococcus)
Derived from the reference map by orthology, which does not show that the pathway is active here.
Only part of this genome's gene assignments is listed here.
Class: Environmental Information Processing > Membrane transport

The ATP-binding cassette (ABC) transporters form one of the largest known protein families, and are widespread in bacteria, archaea, and eukaryotes. They couple ATP hydrolysis to active transport of a wide variety of substrates such as ions, sugars, lipids, sterols, peptides, proteins, and drugs. The structure of a prokaryotic ABC transporter usually consists of three components; typically two integral membrane proteins each having six transmembrane segments, two peripheral proteins that bind and hydrolyze ATP, and a periplasmic (or lipoprotein) substrate-binding protein. Many of the genes for the three components form operons as in fact observed in many bacterial and archaeal genomes. On the other hand, in a typical eukaryotic ABC transporter, the membrane spanning protein and the ATP-binding protein are fused, forming a multi-domain protein with the membrane-spanning domain (MSD) and the nucleotide-binding domain (NBD).

## Interactions and regulation (reference wiring, genes placed by orthology)
- L-Glutamine is linked to the complex of glnQ2 + glnH (relation type not given).
- Alkanesulfonate is linked to the complex of ssuC + ssuA (relation type not given).
- L-Aspartate/L-Glutamate/L-Glutamine is linked to the complex of glnP1 + glnQ3 (relation type not given).
- Spermidine/Putrescine is linked to the complex of potA + potB + potC + potD (relation type not given).
- L-Cystine is linked to SGGBAA2069_c18050 [tcyA] (relation type not given).
- L-Cystine is linked to the complex of ytmN + occM + tcyL + ytmK + yjgC (relation type not given).
- L-Arginine/L-Lysine/L-Histidine is linked to the complex of artQ + SGGBAA2069_c05580 [artR] (relation type not given).
- Maltose/Maltodextrin is linked to msmK (relation type not given).
- Betaine/Choline/L-Proline is linked to the complex of proV + SGGBAA2069_c12750 [opuBD] (relation type not given).
- Galactose oligosaccharide/Cyclomaltodextrin/Maltodextrin is linked to the complex of msmK + malG + malF (relation type not given).
- L-Lysine is linked to SGGBAA2069_c03010 [lysX1] (relation type not given).
- L-Valine/L-Leucine/L-Isoleucine is linked to the complex of livF + CYSA + livM + livH + livK (relation type not given).
- Bacitracin is linked to bceB (relation type not given).
- Melibiose/Raffinose/Isomaltotriose is linked to the complex of msmK + SGGBAA2069_c01810 [msmE] (relation type not given).
- Mannitol/D-Sorbitol is linked to msmK (relation type not given).
- D-Methionine is linked to SGGBAA2069_c21280 [metQ] (relation type not given).
- Sucrose/Maltose/alpha,alpha-Trehalose is linked to msmK (relation type not given).
- Oligopeptide is linked to the complex of oppF + oppD + oppC + oppB (relation type not given).
- Cellobiose is linked to msmK (relation type not given).
- alpha-1,5-L-Arabinobiose/alpha-1,5-L-Arabinotriose/alpha-1,5-L-Arabinotetraose is linked to msmK (relation type not given).
- Chitobiose is linked to msmK (relation type not given).
- D-Glucose/D-Mannose is linked to msmK (relation type not given).
- Adenosine/Inosine/Uridine is linked to the complex of SGGBAA2069_c11210 [nupC] + SGGBAA2069_c11230 [nupA] + SGGBAA2069_c11220 [nupB] (relation type not given).
- Zinc cation is linked to the complex of adcC + adcB + adcA (relation type not given).
- Fe2+/Fe3+/Copper is linked to the complex of mtsB + mtsC + scbA (relation type not given).
- AI-2/D-Ribose/D-Xylose is linked to rbsB (relation type not given).
- Biotin is linked to bioY1/bioY2 (relation type not given).
- Biotin is linked to the complex of cbiQ + cbiO2 + bioY1/bioY2 + cbiO1 (relation type not given).

## Genes
- CYSA (SGGBAA2069_c17160): branched-chain amino acid transport system ATP-binding protein [K01995]
- livF (SGGBAA2069_c17150): branched-chain amino acid transport system ATP-binding protein [K01996]
- livH (SGGBAA2069_c17180): branched-chain amino acid transport system permease protein [K01997]
- livM (SGGBAA2069_c17170): branched-chain amino acid transport system permease protein [K01998]
- livK (SGGBAA2069_c17190): branched-chain amino acid transport system substrate-binding protein [K01999]
- SGGBAA2069_c21280: putative D-methionine-binding lipoprotein metQ [K02073]
- SGGBAA2069_c18050: polar amino acid transport system substrate-binding protein [K02424]
- bioY1 (SGGBAA2069_c18650): putative biotin transporter bioY [K03523]
- bioY2 (SGGBAA2069_c20980): putative biotin transporter bioY [K03523]
- SGGBAA2069_c12750: glycine betaine/choline ABC transporter permease component [K05846]
- proV (SGGBAA2069_c12730): osmoprotectant transport system ATP-binding protein [K05847; EC 7.6.2.9]
- ftsX (SGGBAA2069_c15200): cell division transport system permease protein [K09811]
- ftsE (SGGBAA2069_c15210): cell division transport system ATP-binding protein [K09812]
- adcA (SGGBAA2069_c06990): zinc transport system substrate-binding protein [K09815]
- adcB (SGGBAA2069_c01000): zinc transport system permease protein [K09816]
- adcC (SGGBAA2069_c00990): zinc transport system ATP-binding protein [K09817; EC 7.2.2.20]
- glnH (SGGBAA2069_c14260): glutamine transport system substrate-binding protein [K10036, K10037]
- glnQ2 (SGGBAA2069_c14270): glutamine transport system ATP-binding protein [K10038; EC 7.4.2.1]
- glnP1 (SGGBAA2069_c15840): putative amino acid ABC transporter integral membrane protein [K10040]
- glnQ3 (SGGBAA2069_c15810): aspartate/glutamate/glutamine transport system ATP-binding protein [K10041; EC 7.4.2.1]
- msmK (SGGBAA2069_c01930): multiple sugar transport system ATP-binding protein [K10112; EC 7.5.2.-]
- SGGBAA2069_c01810: Multiple sugar-binding protein [K10117]
- rbsB (SGGBAA2069_c01300): ribose transport system substrate-binding protein [K10439]
- oppF (SGGBAA2069_c03160): oligopeptide transport system ATP-binding protein [K10823]
- sagG (SGGBAA2069_c20710): multidrug/hemolysin transport system ATP-binding protein [K11050]
- potD (SGGBAA2069_c12150): spermidine/putrescine transport system substrate-binding protein [K11069]
- potC (SGGBAA2069_c12160): spermidine/putrescine transport system permease protein [K11070]
- potB (SGGBAA2069_c12170): spermidine/putrescine transport system permease protein [K11071]
- potA (SGGBAA2069_c12180): spermidine/putrescine transport system ATP-binding protein [K11072; EC 7.6.2.11]
- scbA (SGGBAA2069_c20050): putative manganese ABC transporter,substrate-binding liprotein and adhesin [K11704]
- mtsC (SGGBAA2069_c20030): iron/zinc/manganese/copper transport system permease protein [K11705]
- mtsB (SGGBAA2069_c20040): iron/zinc/manganese/copper transport system ATP-binding protein [K11706]
- ssuA (SGGBAA2069_c18720): sulfonate transport system substrate-binding protein [K15553]
- ssuC (SGGBAA2069_c18710): sulfonate transport system permease protein [K15554]
- oppB (SGGBAA2069_c03130): oligopeptide transport system permease protein [K15581]
- oppC (SGGBAA2069_c03140): oligopeptide transport system permease protein [K15582]
- oppD (SGGBAA2069_c03150): oligopeptide transport system ATP-binding protein [K15583]
- malF (SGGBAA2069_c14220): maltodextrin transport system permease protein malF [K15771]
- malG (SGGBAA2069_c07290): maltose/maltodextrin transport system permease protein [K15772]
- cbiQ (SGGBAA2069_c22910): cobalt import ATP-binding/permease protein [K16785]
- cbiO2 (SGGBAA2069_c22930): energy-coupling factor transport system ATP-binding protein [K16786; EC 7.-.-.-]
- cbiO1 (SGGBAA2069_c22920): energy-coupling factor transport system ATP-binding protein [K16787; EC 7.-.-.-]
- yjgC (SGGBAA2069_c12610): L-cystine transport system substrate-binding protein [K16956]
- ytmK (SGGBAA2069_c12650): L-cystine transport system substrate-binding protein [K16957]
- tcyL (SGGBAA2069_c12640): L-cystine transport system permease protein [K16958]
- occM (SGGBAA2069_c12630): L-cystine transport system permease protein [K16959]
- ytmN (SGGBAA2069_c12620): L-cystine transport system ATP-binding protein [K16960; EC 7.4.2.1]
- SGGBAA2069_c03010: Inner membrane amino-acid ABC transporter permease protein yecS [K17073]
- artQ (SGGBAA2069_c05570): arginine/lysine/histidine transport system permease protein [K17077]
- SGGBAA2069_c10180: ABC superfamily ATP binding cassette transporter, membrane protein [K18887]
- SGGBAA2069_c12790: ATP-binding cassette, subfamily B [K18887]
- bceB (SGGBAA2069_c10750): bacitracin transport system permease protein [K19084]
- comA (SGGBAA2069_c19830): ATP-binding cassette, subfamily C, bacteriocin exporter [K20344]
- nisF (SGGBAA2069_c10930): lantibiotic transport system ATP-binding protein [K20490]
- nisE (SGGBAA2069_c10920): lantibiotic transport system permease protein [K20491]
- nisG (SGGBAA2069_c10910): lantibiotic transport system permease protein [K20492]
- SGGBAA2069_c05580: polar amino acid transport system ATP-binding protein [K23060; EC 7.4.2.1]
- SGGBAA2069_c11220: ABC-type uncharacterized transport system,permease [K23535]
- SGGBAA2069_c11210: ABC transporter sugar permease protein [K23536]
- SGGBAA2069_c11230: simple sugar transport system ATP-binding protein [K23537]
